One subsystem of 626523.3 (emmamglass/ProbioticsAndWomensHealth), a genome-scale metabolic model of Shuttleworthella satelles DSM 14600: 43 reactions.
The model file names no subsystems; reactions are grouped by the subsystem or pathway that their identifiers have in BiGG, VMH, KEGG or MetaCyc, so a group may be only a fragment of its pathway.

- Co2+ [extracellular] + H2O [extracellular] + ATP [cytosol] <-> ADP [cytosol] + Phosphate [cytosol] + H+ [cytosol] + Co2+ [cytosol]. Rxnbwi-115367.Ce, no gene assigned.
- Ca2+ [extracellular] + H2O [extracellular] + ATP [cytosol] <-> Ca2+ [cytosol] + ADP [cytosol] + Phosphate [cytosol] + H+ [cytosol]. calcium efflux  via ABC system (EC 3.6.3.-, 3.6.3.8, 7.2.2.h), no gene assigned.
- H2O [extracellular] + ATP [cytosol] + L-Valine [extracellular] -> ADP [cytosol] + Phosphate [cytosol] + H+ [cytosol] + L-Valine [cytosol]. L-valine transport via ABC system (periplasm) (EC 3.6.3.22), no gene assigned.
- Folate [extracellular] <-> Folate [cytosol]. Folate Transport (Plasma Membrane), no gene assigned.
- Mg [extracellular] + H2O [extracellular] + ATP [cytosol] -> ADP [cytosol] + Phosphate [cytosol] + H+ [cytosol] + Mg [cytosol]. Mg2+-Importing Atpase (EC 3.6.3.2, 7.2.2.m), no gene assigned.
- H+ [extracellular] + D-fructose-6-phosphate [extracellular] <-> H+ [cytosol] + D-fructose-6-phosphate [cytosol]. D-Fructose 6-phosphate transport via proton symport, no gene assigned.
- D-fructose-6-phosphate [extracellular] + 2 Phosphate [extracellular] <-> 2 Phosphate [cytosol] + D-fructose-6-phosphate [cytosol]. Fructose-6-phosphate transport via phosphate antiport, no gene assigned.
- Phosphate [extracellular] + H2O [extracellular] + ATP [cytosol] -> ADP [cytosol] + 2 Phosphate [cytosol] + H+ [cytosol]. phosphate transport via ABC system (uptake, periplasm) (EC 3.6.3.27, 3.A.1.7.-, 7.3.2.1), no gene assigned.
- Orotate [extracellular] + 2 H+ [extracellular] <-> 2 H+ [cytosol] + Orotate [cytosol]. Orotate transport via proton symport (2 H) (periplasm), no gene assigned.
- 2 Cl- [extracellular] + H+ [extracellular] <-> H+ [cytosol] + 2 Cl- [cytosol]. Chloride/Proton Antiport, no gene assigned.
- Mn2+ [extracellular] <-> Mn2+ [cytosol]. manganese transport in via permease (no H+), no gene assigned.
- Pyridoxol [extracellular] <-> Pyridoxol [cytosol]. Vitamin B6 Transport (Plasma Membrane), no gene assigned.
- Tetrathionate [extracellular] + methymenaquinol 7 [extracellular] <-> methylmenaquinone 7 [cytosol] + 2 H2S2O3 [cytosol]. Tetrathionate Reductase, no gene assigned.
- Sulfite [extracellular] + 3 methymenaquinol 7 [extracellular] <-> 3 H2O [cytosol] + H2S [cytosol] + 3 methylmenaquinone 7 [cytosol]. Sulfite Reductase (methylmenaquinone), no gene assigned.
- 2 L-Phenylalanine [extracellular] + 2 H+ [extracellular] <-> 2 L-Phenylalanine [cytosol] + 2 H+ [cytosol]. Cotransport of L-phenylalanine and H+, no gene assigned.
- 2 L-Methionine [extracellular] + 2 H+ [extracellular] <-> 2 L-Methionine [cytosol] + 2 H+ [cytosol]. Cotransport of L-methionine and H+, no gene assigned.
- Citrulline [extracellular] <-> Citrulline [cytosol]. TRANS-RXN-227.cm, no gene assigned.
- Thiamin [extracellular] <-> Thiamin [cytosol]. Thiamine transport via diffusion (extracellular to periplasm), no gene assigned.
- L-Glutamate [extracellular] + L-Proline [extracellular] <-> L-Glutamate [cytosol] + L-Proline [cytosol]. -, no gene assigned.
- Oxaloacetate [extracellular] + H+ [extracellular] + Citrate [extracellular] <-> Oxaloacetate [cytosol] + H+ [cytosol] + Citrate [cytosol]. JM_Cre_733, no gene assigned.
- Phosphoenolpyruvate [cytosol] + D-Fructose [extracellular] -> Pyruvate [cytosol] + D-fructose-6-phosphate [cytosol]. Fructose transport via PEP:Pyr PTS (f6p generating) (periplasm), no gene assigned.
- Oxaloacetate [extracellular] + H+ [extracellular] + 2 Na+ [extracellular] <-> CO2 [cytosol] + Pyruvate [cytosol] + 2 Na+ [cytosol]. Oxaloacetate Decarboxylase (na pump), no gene assigned.
- BIOT [extracellular] <-> BIOT [cytosol]. TRANS-RXN0-240.cp, no gene assigned.
- Sulfite [extracellular] + H+ [extracellular] <-> H+ [cytosol] + Sulfite [cytosol]. sulfate transport exchange via proton symport, no gene assigned.
- 2 L-Cysteine [extracellular] + 2 H+ [extracellular] <-> 2 H+ [cytosol] + 2 L-Cysteine [cytosol]. Cotransport of L-cysteine and H+, no gene assigned.
- 2 H+ [extracellular] + 2 L-Histidine [extracellular] <-> 2 H+ [cytosol] + 2 L-Histidine [cytosol]. Cotransport of L-histidine and H+, no gene assigned.
- Riboflavin [extracellular] <-> Riboflavin [cytosol]. Riboflavin permease, no gene assigned.
- 2 NADPH [cytosol] + O2 [cytosol] + 14 H+ [cytosol] -> 2 H2O [extracellular] + 2 NADP [cytosol] + 12 H+ [extracellular]. Light_rxn_1, no gene assigned.
- Cytidine [extracellular] <-> Cytidine [cytosol]. cytidine transport via diffusion (extracellular to periplasm), no gene assigned.
- H2O [extracellular] + ATP [cytosol] + L-Tryptophan [extracellular] -> ADP [cytosol] + Phosphate [cytosol] + L-Tryptophan [cytosol] + H+ [cytosol]. Nonpolar-Amino-Acid-Transporting Atpase (EC 3.6.3.22), no gene assigned.
- Nicotinamide [extracellular] <-> Nicotinamide [cytosol]. Nicotinamide Transport, no gene assigned.
- L-Tyrosine [extracellular] <-> L-Tyrosine [cytosol]. L-tyrosine transport via diffusion (extracellular to periplasm), no gene assigned.
- Inosine [extracellular] <-> Inosine [cytosol]. inosine transport via diffusion (extracellular to periplasm), no gene assigned.
- 2 H+ [extracellular] + 2 L-Leucine [extracellular] <-> 2 H+ [cytosol] + 2 L-Leucine [cytosol]. Cotransport of L-leucine and H+, no gene assigned.
- L-Arginine [extracellular] + L-Glutamine [extracellular] <-> L-Arginine [cytosol] + L-Glutamine [cytosol]. sodium independent glutamine/arginine exchange, no gene assigned.
- 2 Glycine [extracellular] + 2 H+ [extracellular] <-> 2 Glycine [cytosol] + 2 H+ [cytosol]. Cotransport of L-glycine and H+, no gene assigned.
- H+ [extracellular] + L-Threonine [extracellular] <-> H+ [cytosol] + L-Threonine [cytosol]. Trans-Rxnbwi-115637.Ce.Maizeexp.Thr_Thr, no gene assigned.
- H+ [extracellular] + L-Asparagine [extracellular] <-> H+ [cytosol] + L-Asparagine [cytosol]. Trans-Rxnbwi-115637.Ce.Maizeexp.Asn_Asn, no gene assigned.
- L-Lysine [extracellular] + H+ [extracellular] <-> L-Lysine [cytosol] + H+ [cytosol]. L-Lysine Transport Out Via Proton Antiport Reversible, no gene assigned.
- H+ [extracellular] + L-Isoleucine [extracellular] <-> H+ [cytosol] + L-Isoleucine [cytosol]. Trans-Rxnbwi-115637.Ce.Maizeexp.Ile_Ile, no gene assigned.
- 2 L-Alanine [extracellular] + 2 H+ [extracellular] <-> 2 L-Alanine [cytosol] + 2 H+ [cytosol]. Cotransport of L-alanine and H+, no gene assigned.
- 2 L-Serine [extracellular] + 2 H+ [extracellular] <-> 2 L-Serine [cytosol] + 2 H+ [cytosol]. Cotransport of L-serine and H+, no gene assigned.
- L-Aspartate [extracellular] + 2 H+ [extracellular] <-> L-Aspartate [cytosol] + 2 H+ [cytosol]. Aspartate transport via proton symport (2 H) (periplasm), no gene assigned.

Subsystem: Transport